blankName (saracardoso/Metabolic_Models), a genome-scale metabolic model of Homo sapiens: subsystems with one or two reactions

1. MAR02288, EC 1.14.19.1
   H+ + heptadecanoyl-CoA + NADPH + O2 => (10Z)-heptadecenoyl-CoA + 2 H2O + NADP+  (cytosol)
   Genes: SCD or SCD5 Closed in the default model.
2. MAR02289, EC 1.14.19.1
   H+ + heptadecanoyl-CoA + NADPH + O2 => 9-heptadecenoyl-CoA + 2 H2O + NADP+  (cytosol)
   Genes: SCD or SCD5
Subsystem: Fatty acid desaturation (odd-chain)

1. MAR06397, EC 1.8.1.4
   H+ + lipoic acid + NADH => dihydrolipoate + NAD+  (cytosol)
   Genes: DLD Closed in the default model.
Subsystem: Lipoic acid metabolism

1. MAR03056
   10 CoA + 10 H2O + 10 NAD+ + 10 O2 + tricosanoyl-CoA => 10 acetyl-CoA + 10 H+ + 10 H2O2 + 10 NADH + propanoyl-CoA  (peroxisome)
   Evidence: PMID 16756494 Closed in the default model.
Subsystem: Beta oxidation of odd-chain fatty acids (peroxisomal)

1. Carbon-Dioxide:Ammonia Ligase (ADP-Forming, Carbamate-Phosphorylating), EC 6.3.4.16
   2 ATP + CO2 + H2O + NH4+ => 2 ADP + carbamoyl-phosphate + 3 H+ + Pi  (mitochondria)
   Genes: CPS1
   Evidence: PMID 15897806, 175068, 2893372, 3886433, 4347313, 7248316 Closed in the default model.
2. RE0691C
   4-aminobutanal <=> 1-pyrroline + H2O  (cytosol)
   Evidence: PMID 10047787, 7040832
Subsystem: Urea cycle

1. RE2898C, EC 1.1.1.188
   monodehydroascorbate => dehydroascorbic acid + H+  (cytosol)
   Evidence: PMID 11160563 Closed in the default model.
Subsystem: Vitamin C metabolism

1. FAD Diphosphatase
   FAD + H2O => AMP + 2 H+ + FMN  (extracellular)
   Genes: ENPP1
Subsystem: Vitamin B2 metabolism

1. Lysosomal Acid Phosphorylase (CoA)
   H2O + CoA => Pi + dephospho-CoA  (extracellular) Closed in the default model.
Subsystem: CoA catabolism

1. Benzoyl Coenzyme A Formation
   ATP + CoA + benzoate => AMP + PPi + Benzoyl Coenzyme A  (mitochondria)
   Evidence: PMID 20849615, 23342949
2. Hippurate (Benzoylglycinate) Formation
   glycine + Benzoyl Coenzyme A => CoA + H+ + hippurate  (mitochondria)
   Evidence: PMID 20849615, 23342949
Subsystem: Hippurate metabolism